Metabolic pathways - Chlamydia trachomatis F/SW5 (part 2 of 3)
KEGG pathway cfw01100
Organism: Chlamydia trachomatis F/SW5 (Prokaryotes > Bacteria > Chlamydiota > Chlamydia)
Projected from a reference pathway through KEGG orthologs, so not all of it need apply to this organism.

## Riboflavin biosynthesis, plants and bacteria, GTP => riboflavin/FMN/FAD (module M00125, partly present)
(5) New starting compound: D-Ribulose 5-phosphate <=> L-3,4-Dihydroxybutan-2-one 4-phosphate. D-Ribulose 5-phosphate <=> L-3,4-Dihydroxybutan-2-one 4-phosphate + Formate (R07281, EC 4.1.99.12). Catalysed by 3,4-dihydroxy 2-butanone 4-phosphate synthase / GTP cyclohydrolase II: ribA.
(6) 5-Amino-6-(1-D-ribitylamino)uracil + L-3,4-Dihydroxybutan-2-one 4-phosphate <=> 6,7-Dimethyl-8-(D-ribityl)lumazine. 5-Amino-6-(1-D-ribitylamino)uracil + L-3,4-Dihydroxybutan-2-one 4-phosphate <=> 6,7-Dimethyl-8-(D-ribityl)lumazine + 2 H2O + Orthophosphate (R04457, EC 2.5.1.78). Catalysed by 6,7-dimethyl-8-ribityllumazine synthase: ribH (FSW5_7441).
(7) 6,7-Dimethyl-8-(D-ribityl)lumazine <=> Riboflavin. 2 6,7-Dimethyl-8-(D-ribityl)lumazine <=> Riboflavin + 5-Amino-6-(1-D-ribitylamino)uracil (R00066, EC 2.5.1.9). Catalysed by riboflavin synthase: ribC (FSW5_4111).
(8) Riboflavin <=> FMN. ATP + Riboflavin <=> ADP + FMN (R00549, EC 2.7.1.26). Catalysed by riboflavin kinase / FMN adenylyltransferase: ribF (FSW5_0941).
(9) FMN <=> FAD. ATP + FMN <=> Diphosphate + FAD (R00161, EC 2.7.7.2). Catalysed by riboflavin kinase / FMN adenylyltransferase: ribF.

## KDO2-lipid A biosynthesis, Raetz pathway, LpxL-LpxM type (module M00060, partly present)
(1) UDP-N-acetyl-alpha-D-glucosamine <=> UDP-3-O-(3-hydroxytetradecanoyl)-N-acetylglucosamine. (3R)-3-Hydroxytetradecanoyl-[acyl-carrier protein] + UDP-N-acetyl-alpha-D-glucosamine <=> Acyl-carrier protein + UDP-3-O-(3-hydroxytetradecanoyl)-N-acetylglucosamine (R04567, EC 2.3.1.129). Catalysed by UDP-N-acetylglucosamine acyltransferase: lpxA (FSW5_5411).
(2) UDP-3-O-(3-hydroxytetradecanoyl)-N-acetylglucosamine <=> UDP-3-O-(3-hydroxytetradecanoyl)-D-glucosamine. UDP-3-O-(3-hydroxytetradecanoyl)-N-acetylglucosamine + H2O <=> UDP-3-O-(3-hydroxytetradecanoyl)-D-glucosamine + Acetate (R04587, EC 3.5.1.108). Catalysed by UDP-3-O-[3-hydroxymyristoyl] N-acetylglucosamine deacetylase: lpxC (FSW5_5431).
(3) UDP-3-O-(3-hydroxytetradecanoyl)-D-glucosamine <=> UDP-2,3-bis(3-hydroxytetradecanoyl)glucosamine. UDP-3-O-(3-hydroxytetradecanoyl)-D-glucosamine + (3R)-3-Hydroxytetradecanoyl-[acyl-carrier protein] <=> UDP-2,3-bis(3-hydroxytetradecanoyl)glucosamine + Acyl-carrier protein (R04550, EC 2.3.1.191). Catalysed by UDP-3-O-[3-hydroxymyristoyl] glucosamine N-acyltransferase: lpxD (FSW5_2451).
(4) UDP-2,3-bis(3-hydroxytetradecanoyl)glucosamine <=> Lipid X. Reaction R04549. No gene is listed for this step.
(5) UDP-2,3-bis(3-hydroxytetradecanoyl)glucosamine + Lipid X <=> Lipid A disaccharide. UDP-2,3-bis(3-hydroxytetradecanoyl)glucosamine + Lipid X <=> UDP + Lipid A disaccharide (R04606, EC 2.4.1.182). Catalysed by lipid-A-disaccharide synthase: lpxB (FSW5_4171).
(6) Lipid A disaccharide <=> 2,3,2'3'-Tetrakis(3-hydroxytetradecanoyl)-D-glucosaminyl-1,6-beta-D-glucosamine 1,4'-bisphosphate. ATP + Lipid A disaccharide <=> ADP + 2,3,2'3'-Tetrakis(3-hydroxytetradecanoyl)-D-glucosaminyl-1,6-beta-D-glucosamine 1,4'-bisphosphate (R04657, EC 2.7.1.130). Catalysed by tetraacyldisaccharide 4'-kinase: FSW5_4081.
(7) 2,3,2'3'-Tetrakis(3-hydroxytetradecanoyl)-D-glucosaminyl-1,6-beta-D-glucosamine 1,4'-bisphosphate <=> 3-Deoxy-D-manno-octulosonyl-lipid IV(A). 2,3,2'3'-Tetrakis(3-hydroxytetradecanoyl)-D-glucosaminyl-1,6-beta-D-glucosamine 1,4'-bisphosphate + CMP-3-deoxy-D-manno-octulosonate <=> 3-Deoxy-D-manno-octulosonyl-lipid IV(A) + CMP (R04658, EC 2.4.99.12). Catalysed by 3-deoxy-D-manno-octulosonic-acid transferase: gseA (FSW5_2091).
(8) 3-Deoxy-D-manno-octulosonyl-lipid IV(A) <=> KDO2-lipid IVA. 3-Deoxy-D-manno-octulosonyl-lipid IV(A) + CMP-3-deoxy-D-manno-octulosonate <=> KDO2-lipid IVA + CMP (R05074, EC 2.4.99.13). Catalysed by 3-deoxy-D-manno-octulosonic-acid transferase: gseA.
(9) KDO2-lipid IVA <=> Lauroyl-KDO2-lipid IV(A). Dodecanoyl-[acyl-carrier protein] + KDO2-lipid IVA <=> Lauroyl-KDO2-lipid IV(A) + Acyl-carrier protein (R05146, EC 2.3.1.241). Catalysed by Kdo2-lipid IVA lauroyltransferase/acyltransferase: htrB (FSW5_0101).
(10) Lauroyl-KDO2-lipid IV(A) <=> KDO2-lipid A. Reaction R05075. No gene is listed for this step.

## Gluconeogenesis, oxaloacetate => fructose-6P (module M00003, partly present)
(1) Oxaloacetate <=> Phosphoenolpyruvate. GTP + Oxaloacetate <=> GDP + Phosphoenolpyruvate + CO2 (R00431, EC 4.1.1.32). Catalysed by phosphoenolpyruvate carboxykinase (GTP): pckA (FSW5_7221). Alternatively: ITP + Oxaloacetate <=> IDP + Phosphoenolpyruvate + CO2 (R00726, EC 4.1.1.32). Catalysed by phosphoenolpyruvate carboxykinase (GTP): pckA.
(2) Phosphoenolpyruvate <=> 2-Phospho-D-glycerate. Reaction R00658 (eno), as in step 5 of module M00002.
(3) 2-Phospho-D-glycerate <=> 3-Phospho-D-glycerate. Reaction R01518 (pgmA), as in step 4 of module M00002.
(4) 3-Phospho-D-glycerate <=> 3-Phospho-D-glyceroyl phosphate. Reaction R01512 (pgk), as in step 3 of module M00002.
(5) 3-Phospho-D-glyceroyl phosphate <=> D-Glyceraldehyde 3-phosphate. Reaction R01061 (gapA), as in step 2 of module M00002.
(6) D-Glyceraldehyde 3-phosphate <=> Glycerone phosphate. Reaction R01015 (tpiS), as in step 1 of module M00002.
(7) Glycerone phosphate + D-Glyceraldehyde 3-phosphate <=> D-Fructose 1,6-bisphosphate. Reaction R01068 (dhnA), as in step 5 of module M00165.
(8) D-Fructose 1,6-bisphosphate <=> D-Fructose 6-phosphate. Reaction R00762. No gene is listed for this step.

## C5 isoprenoid biosynthesis, non-mevalonate pathway (module M00096, partly present)
(1) D-Glyceraldehyde 3-phosphate + Pyruvate <=> 1-Deoxy-D-xylulose 5-phosphate. Pyruvate + D-Glyceraldehyde 3-phosphate <=> 1-Deoxy-D-xylulose 5-phosphate + CO2 (R05636, EC 2.2.1.7). Catalysed by 1-deoxy-D-xylulose-5-phosphate synthase: dxs (FSW5_3351).
(2) 1-Deoxy-D-xylulose 5-phosphate <=> 2-C-Methyl-D-erythritol 4-phosphate. 2-C-Methyl-D-erythritol 4-phosphate + NADP+ <=> 1-Deoxy-D-xylulose 5-phosphate + NADPH + H+ (R05688, EC 1.1.1.267). Catalysed by 1-deoxy-D-xylulose-5-phosphate reductoisomerase: dxr (FSW5_0721).
(3) 2-C-Methyl-D-erythritol 4-phosphate <=> 4-(Cytidine 5'-diphospho)-2-C-methyl-D-erythritol. 2-C-Methyl-D-erythritol 4-phosphate + CTP <=> 4-(Cytidine 5'-diphospho)-2-C-methyl-D-erythritol + Diphosphate (R05633, EC 2.7.7.60). Catalysed by 2-C-methyl-D-erythritol 4-phosphate cytidylyltransferase: ispD (FSW5_4711).
(4) 4-(Cytidine 5'-diphospho)-2-C-methyl-D-erythritol <=> 2-Phospho-4-(cytidine 5'-diphospho)-2-C-methyl-D-erythritol. 4-(Cytidine 5'-diphospho)-2-C-methyl-D-erythritol + ATP <=> 2-Phospho-4-(cytidine 5'-diphospho)-2-C-methyl-D-erythritol + ADP (R05634, EC 2.7.1.148). Catalysed by 4-diphosphocytidyl-2-C-methyl-D-erythritol kinase: ispE (FSW5_8171).
(5) 2-Phospho-4-(cytidine 5'-diphospho)-2-C-methyl-D-erythritol <=> 2-C-Methyl-D-erythritol 2,4-cyclodiphosphate. 2-Phospho-4-(cytidine 5'-diphospho)-2-C-methyl-D-erythritol <=> 2-C-Methyl-D-erythritol 2,4-cyclodiphosphate + CMP (R05637, EC 4.6.1.12). Catalysed by 2-C-methyl-D-erythritol 2,4-cyclodiphosphate synthase: ispF (FSW5_4421).
(6) 2-C-Methyl-D-erythritol 2,4-cyclodiphosphate <=> 1-Hydroxy-2-methyl-2-butenyl 4-diphosphate. 2-C-Methyl-D-erythritol 2,4-cyclodiphosphate + 2 Reduced ferredoxin <=> 1-Hydroxy-2-methyl-2-butenyl 4-diphosphate + H2O + 2 Oxidized ferredoxin (R08689, EC 1.17.7.1). Catalysed by (E)-4-hydroxy-3-methylbut-2-enyl-diphosphate synthase: gcpE (FSW5_0581). Alternatively: 1-Hydroxy-2-methyl-2-butenyl 4-diphosphate + H2O + Oxidized flavodoxin <=> 2-C-Methyl-D-erythritol 2,4-cyclodiphosphate + Reduced flavodoxin (R10859, EC 1.17.7.3). Catalysed by (E)-4-hydroxy-3-methylbut-2-enyl-diphosphate synthase: gcpE.
(7) 1-Hydroxy-2-methyl-2-butenyl 4-diphosphate <=> Isopentenyl diphosphate. 1-Hydroxy-2-methyl-2-butenyl 4-diphosphate + 2 Reduced ferredoxin + 2 H+ <=> Isopentenyl diphosphate + 2 Oxidized ferredoxin + H2O (R05884, EC 1.17.7.4). Catalysed by 4-hydroxy-3-methylbut-2-en-1-yl diphosphate reductase: ispH (FSW5_8751).
(8) Isopentenyl diphosphate <=> Dimethylallyl diphosphate. Reaction R01123. No gene is listed for this step.

## Pimeloyl-ACP biosynthesis, BioC-BioH pathway, malonyl-ACP => pimeloyl-ACP (module M00572, partly present)
(1) Malonyl-[acyl-carrier protein] <=> Malonyl-[acp] methyl ester. Reaction R09543. No gene is listed for this step.
(2) Malonyl-[acp] methyl ester <=> 3-Ketoglutaryl-[acp] methyl ester. Malonyl-[acp] methyl ester + Malonyl-[acyl-carrier protein] <=> 3-Ketoglutaryl-[acp] methyl ester + CO2 + Acyl-carrier protein (R10115, EC 2.3.1.179). Catalysed by 3-oxoacyl-[acyl-carrier-protein] synthase II: fabF.
(3) 3-Ketoglutaryl-[acp] methyl ester <=> 3-Hydroxyglutaryl-[acp] methyl ester. 3-Ketoglutaryl-[acp] methyl ester + NADPH + H+ <=> 3-Hydroxyglutaryl-[acp] methyl ester + NADP+ (R10116, EC 1.1.1.100). Catalysed by 3-oxoacyl-[acyl-carrier protein] reductase: fabG.
(4) 3-Hydroxyglutaryl-[acp] methyl ester <=> Enoylglutaryl-[acp] methyl ester. 3-Hydroxyglutaryl-[acp] methyl ester <=> Enoylglutaryl-[acp] methyl ester + H2O (R10117, EC 4.2.1.59). Catalysed by 3-hydroxyacyl-[acyl-carrier-protein] dehydratase: fabZ.
(5) Enoylglutaryl-[acp] methyl ester <=> Glutaryl-[acp] methyl ester. Enoylglutaryl-[acp] methyl ester + NADPH + H+ <=> Glutaryl-[acp] methyl ester + NADP+ (R10118, EC 1.3.1.10). Catalysed by enoyl-[acyl-carrier protein] reductase I: fabI.
(6) Glutaryl-[acp] methyl ester <=> 3-Ketopimeloyl-[acp] methyl ester. Glutaryl-[acp] methyl ester + Malonyl-[acyl-carrier protein] <=> 3-Ketopimeloyl-[acp] methyl ester + CO2 + Acyl-carrier protein (R10119, EC 2.3.1.179). Catalysed by 3-oxoacyl-[acyl-carrier-protein] synthase II: fabF.
(7) 3-Ketopimeloyl-[acp] methyl ester <=> 3-Hydroxypimeloyl-[acp] methyl ester. 3-Ketopimeloyl-[acp] methyl ester + NADPH + H+ <=> 3-Hydroxypimeloyl-[acp] methyl ester + NADP+ (R10120, EC 1.1.1.100). Catalysed by 3-oxoacyl-[acyl-carrier protein] reductase: fabG.
(8) 3-Hydroxypimeloyl-[acp] methyl ester <=> Enoylpimeloyl-[acp] methyl ester. 3-Hydroxypimeloyl-[acp] methyl ester <=> Enoylpimeloyl-[acp] methyl ester + H2O (R10121, EC 4.2.1.59). Catalysed by 3-hydroxyacyl-[acyl-carrier-protein] dehydratase: fabZ.
(9) Enoylpimeloyl-[acp] methyl ester <=> Pimeloyl-[acyl-carrier protein] methyl ester. Enoylpimeloyl-[acp] methyl ester + NADPH + H+ <=> Pimeloyl-[acyl-carrier protein] methyl ester + NADP+ (R10122, EC 1.3.1.10). Catalysed by enoyl-[acyl-carrier protein] reductase I: fabI.
(10) Pimeloyl-[acyl-carrier protein] methyl ester <=> Pimeloyl-[acyl-carrier protein]. Reaction R09725. No gene is listed for this step.

## Heme biosynthesis, bacteria, glutamyl-tRNA => coproporphyrin III => heme (module M00926, partly present)
(1) L-Glutamyl-tRNA(Glu) <=> (S)-4-Amino-5-oxopentanoate. Reaction R04109 (hemA), as in step 2 of module M00121.
(2) (S)-4-Amino-5-oxopentanoate <=> 5-Aminolevulinate. Reaction R02272 (hemL), as in step 3 of module M00121.
(3) 5-Aminolevulinate <=> Porphobilinogen. Reaction R00036 (hemB), as in step 4 of module M00121.
(4) Porphobilinogen <=> Hydroxymethylbilane. Reaction R00084 (hemC), as in step 5 of module M00121.
(5) Hydroxymethylbilane <=> Uroporphyrinogen III. Reaction R03165 (FSW5_4411), as in step 6 of module M00121.
(6) Uroporphyrinogen III <=> Coproporphyrinogen III. Reaction R03197 (hemE), as in step 7 of module M00121.
(7) Coproporphyrinogen III <=> Coproporphyrin III. Coproporphyrinogen III + 3 Oxygen <=> Coproporphyrin III + 3 Hydrogen peroxide (R04178, EC 1.3.3.15). Catalysed by protoporphyrinogen/coproporphyrinogen III oxidase: hemG.
(8) Coproporphyrin III <=> Fe-coproporphyrin III. Fe-coproporphyrin III + 2 H+ <=> Coproporphyrin III + Fe2+ (R11329, EC 4.99.1.9). Catalysed by protoporphyrin/coproporphyrin ferrochelatase: hemZ.
(9) Fe-coproporphyrin III <=> Heme. Reaction R11522. No gene is listed for this step.

## Lysine biosynthesis, DAP aminotransferase pathway, aspartate => lysine (module M00527, partly present)
(1) L-Aspartate <=> 4-Phospho-L-aspartate. ATP + L-Aspartate <=> ADP + 4-Phospho-L-aspartate (R00480, EC 2.7.2.4). Catalysed by aspartate kinase: lysC (FSW5_3671).
(2) 4-Phospho-L-aspartate <=> L-Aspartate 4-semialdehyde. L-Aspartate 4-semialdehyde + Orthophosphate + NADP+ <=> 4-Phospho-L-aspartate + NADPH + H+ (R02291, EC 1.2.1.11). Catalysed by aspartate-semialdehyde dehydrogenase: asd (FSW5_3681).
(3) L-Aspartate 4-semialdehyde <=> (2S,4S)-4-Hydroxy-2,3,4,5-tetrahydrodipicolinate. L-Aspartate 4-semialdehyde + Pyruvate <=> (2S,4S)-4-Hydroxy-2,3,4,5-tetrahydrodipicolinate + H2O (R10147, EC 4.3.3.7). Catalysed by 4-hydroxy-tetrahydrodipicolinate synthase: dapA (FSW5_3661).
(4) (2S,4S)-4-Hydroxy-2,3,4,5-tetrahydrodipicolinate <=> 2,3,4,5-Tetrahydrodipicolinate. 2,3,4,5-Tetrahydrodipicolinate + NAD+ + H2O <=> (2S,4S)-4-Hydroxy-2,3,4,5-tetrahydrodipicolinate + NADH + H+ (R04198, EC 1.17.1.8). Catalysed by 4-hydroxy-tetrahydrodipicolinate reductase: dapB (FSW5_3691). Alternatively: 2,3,4,5-Tetrahydrodipicolinate + NADP+ + H2O <=> (2S,4S)-4-Hydroxy-2,3,4,5-tetrahydrodipicolinate + NADPH + H+ (R04199, EC 1.17.1.8). Catalysed by 4-hydroxy-tetrahydrodipicolinate reductase: dapB.
(5) 2,3,4,5-Tetrahydrodipicolinate <=> LL-2,6-Diaminoheptanedioate. LL-2,6-Diaminoheptanedioate + 2-Oxoglutarate <=> 2,3,4,5-Tetrahydrodipicolinate + L-Glutamate + H2O (R07613, EC 2.6.1.83). Catalysed by LL-diaminopimelate aminotransferase: dapL (FSW5_3961).
(6) LL-2,6-Diaminoheptanedioate <=> meso-2,6-Diaminoheptanedioate (R02735, EC 5.1.1.7). Catalysed by diaminopimelate epimerase: dapF (FSW5_4381).
(7) meso-2,6-Diaminoheptanedioate <=> L-Lysine. Reaction R00451. No gene is listed for this step.

## Pyrimidine deoxyribonucleotide biosynthesis, UDP => dTTP (module M00938, partly present)
(1) UDP <=> dUDP. Reaction R02018 (nrdA, nrdB), as in step 7 of module M00053.
(2) dUDP <=> dUTP. Reaction R02331 (ndk), as in step 8 of module M00053.
(3) dUTP <=> dUMP. dUTP + H2O <=> dUMP + Diphosphate (R02100, EC 3.6.1.23). Catalysed by dUTP diphosphatase: dut (FSW5_2941).
(4) dUMP <=> dTMP. Reaction R02101 or R06613. No gene is listed for this step.
(5) dTMP <=> dTDP. ATP + dTMP <=> ADP + dTDP (R02094, EC 2.7.4.9). Catalysed by dTMP kinase: tdk (FSW5_1891).
(6) dTDP <=> dTTP. ATP + dTDP <=> ADP + dTTP (R02093, EC 2.7.4.6). Catalysed by nucleoside-diphosphate kinase: ndk.

## Citrate cycle, second carbon oxidation, 2-oxoglutarate => oxaloacetate (module M00011, partly present)
(1) 2-Oxoglutarate + Enzyme N6-(lipoyl)lysine => [Dihydrolipoyllysine-residue succinyltransferase] S-succinyldihydrolipoyllysine. 2-Oxoglutarate + Thiamin diphosphate <=> 3-Carboxy-1-hydroxypropyl-ThPP + CO2 (R00621, EC 1.2.4.2). Catalysed by 2-oxoglutarate dehydrogenase E1 component: sucA (FSW5_0551). Then: 3-Carboxy-1-hydroxypropyl-ThPP + Enzyme N6-(lipoyl)lysine <=> [Dihydrolipoyllysine-residue succinyltransferase] S-succinyldihydrolipoyllysine + Thiamin diphosphate (R03316, EC 1.2.4.2). Catalysed by 2-oxoglutarate dehydrogenase E1 component: sucA. Alternatively: 2-Oxoglutarate + Enzyme N6-(lipoyl)lysine <=> [Dihydrolipoyllysine-residue succinyltransferase] S-succinyldihydrolipoyllysine + CO2 (R01700, EC 1.2.4.2). Catalysed by 2-oxoglutarate dehydrogenase E1 component: sucA.
(2) [Dihydrolipoyllysine-residue succinyltransferase] S-succinyldihydrolipoyllysine => Succinyl-CoA + Enzyme N6-(dihydrolipoyl)lysine. Succinyl-CoA + Enzyme N6-(dihydrolipoyl)lysine <=> CoA + [Dihydrolipoyllysine-residue succinyltransferase] S-succinyldihydrolipoyllysine (R02570, EC 2.3.1.61). Catalysed by 2-oxoglutarate dehydrogenase E2 component (dihydrolipoamide succinyltransferase): sucB (FSW5_0561), sucB_1 (FSW5_4061).
(3) Enzyme N6-(dihydrolipoyl)lysine <=> Enzyme N6-(lipoyl)lysine. Enzyme N6-(dihydrolipoyl)lysine + NAD+ <=> Enzyme N6-(lipoyl)lysine + NADH + H+ (R07618, EC 1.8.1.4). Catalysed by dihydrolipoyl dehydrogenase: lpdA (FSW5_5671).
(4) Succinyl-CoA <=> Succinate. ATP + Succinate + CoA <=> ADP + Orthophosphate + Succinyl-CoA (R00405, EC 6.2.1.5). Catalysed by succinyl-CoA synthetase alpha subunit: sucD (FSW5_8371); succinyl-CoA synthetase beta subunit: sucC (FSW5_8361).
(5) Succinate <=> Fumarate. Reaction R02164. No gene is listed for this step.
(6) Fumarate <=> (S)-Malate. (S)-Malate <=> Fumarate + H2O (R01082, EC 4.2.1.2). Catalysed by fumarate hydratase, class II: fumC (FSW5_8711).
(7) (S)-Malate <=> Oxaloacetate. (S)-Malate + NAD+ <=> Oxaloacetate + NADH + H+ (R00342, EC 1.1.1.37). Catalysed by malate dehydrogenase: mdhC (FSW5_3811).

## Adenine ribonucleotide degradation, AMP => Urate (module M00958, partly present)
(1) AMP <=> IMP. Reaction R00181. No gene is listed for this step.
(2) IMP <=> Inosine. IMP + H2O <=> Inosine + Orthophosphate (R01126, EC 3.1.3.5). Catalysed by 5'/3'-nucleotidase: surE (FSW5_2191).
(3) From the substrate of step 1: AMP <=> Adenosine. AMP + H2O <=> Adenosine + Orthophosphate (R00183, EC 3.1.3.5). Catalysed by 5'/3'-nucleotidase: surE.
(4) Adenosine <=> Inosine. Adenosine + H2O <=> Inosine + Ammonia (R01560, EC 3.5.4.4). Catalysed by purine-nucleoside/S-methyl-5'-thioadenosine phosphorylase / adenosine deaminase: FSW5_0571.
(5) Inosine <=> Hypoxanthine. Inosine + Orthophosphate <=> Hypoxanthine + alpha-D-Ribose 1-phosphate (R01863, EC 2.4.2.1). Catalysed by purine-nucleoside/S-methyl-5'-thioadenosine phosphorylase / adenosine deaminase: FSW5_0571.
(6) Hypoxanthine <=> Xanthine. Reaction R01768 or R01769. No gene is listed for this step.
(7) Xanthine <=> Urate. Reaction R02103 or R02107. No gene is listed for this step.

## C10-C20 isoprenoid biosynthesis, bacteria (module M00364, partly present)
(1) Dimethylallyl diphosphate + Isopentenyl diphosphate <=> Geranyl diphosphate. Dimethylallyl diphosphate + Isopentenyl diphosphate <=> Diphosphate + Geranyl diphosphate (R01658, EC 2.5.1.1). Catalysed by geranylgeranyl diphosphate synthase, type II: ispA (FSW5_6391).
(2) Geranyl diphosphate + Isopentenyl diphosphate <=> trans,trans-Farnesyl diphosphate. Geranyl diphosphate + Isopentenyl diphosphate <=> Diphosphate + trans,trans-Farnesyl diphosphate (R02003, EC 2.5.1.10). Catalysed by geranylgeranyl diphosphate synthase, type II: ispA.
(3) trans,trans-Farnesyl diphosphate + Isopentenyl diphosphate <=> Geranylgeranyl diphosphate. trans,trans-Farnesyl diphosphate + Isopentenyl diphosphate <=> Diphosphate + Geranylgeranyl diphosphate (R02061, EC 2.5.1.29). Catalysed by geranylgeranyl diphosphate synthase, type II: ispA.

## CMP-KDO biosynthesis, ribulose-5P => CMP-KDO (module M00063, partly present)
(1) D-Ribulose 5-phosphate <=> D-Arabinose 5-phosphate. D-Arabinose 5-phosphate <=> D-Ribulose 5-phosphate (R01530, EC 5.3.1.13). Catalysed by arabinose-5-phosphate isomerase: FSW5_4051.
(2) D-Arabinose 5-phosphate <=> 3-Deoxy-D-manno-octulosonate 8-phosphate. 3-Deoxy-D-manno-octulosonate 8-phosphate + Orthophosphate <=> Phosphoenolpyruvate + D-Arabinose 5-phosphate + H2O (R03254, EC 2.5.1.55). Catalysed by 2-dehydro-3-deoxyphosphooctonate aldolase (KDO 8-P synthase): kdsA (FSW5_6671).
(3) 3-Deoxy-D-manno-octulosonate 8-phosphate <=> 3-Deoxy-D-manno-octulosonate. Reaction R03350. No gene is listed for this step.
(4) 3-Deoxy-D-manno-octulosonate <=> CMP-3-deoxy-D-manno-octulosonate. CTP + 3-Deoxy-D-manno-octulosonate <=> Diphosphate + CMP-3-deoxy-D-manno-octulosonate (R03351, EC 2.7.7.38). Catalysed by 3-deoxy-manno-octulosonate cytidylyltransferase (CMP-KDO synthetase): kdsB (FSW5_1831).

## C1-unit interconversion, prokaryotes (module M00140, partly present)
(1) Tetrahydrofolate <=> 5,10-Methylenetetrahydrofolate. 5,10-Methylenetetrahydrofolate + Glycine + H2O <=> Tetrahydrofolate + L-Serine (R00945, EC 2.1.2.1). Catalysed by glycine hydroxymethyltransferase: glyA (FSW5_4401).
(2) 5,10-Methylenetetrahydrofolate <=> 5,10-Methenyltetrahydrofolate. 5,10-Methylenetetrahydrofolate + NADP+ <=> 5,10-Methenyltetrahydrofolate + NADPH (R01220, EC 1.5.1.5). Catalysed by methylenetetrahydrofolate dehydrogenase (NADP+) / methenyltetrahydrofolate cyclohydrolase: folD (FSW5_0791).
(3) 5,10-Methenyltetrahydrofolate <=> 10-Formyltetrahydrofolate. 5,10-Methenyltetrahydrofolate + H2O <=> 10-Formyltetrahydrofolate + H+ (R01655, EC 3.5.4.9). Catalysed by methylenetetrahydrofolate dehydrogenase (NADP+) / methenyltetrahydrofolate cyclohydrolase: folD.
(4) 10-Formyltetrahydrofolate <=> Tetrahydrofolate. Reaction R00943. No gene is listed for this step.

## Adenine ribonucleotide biosynthesis, IMP => ADP,ATP (module M00049, partly present)
(1) IMP <=> N6-(1,2-Dicarboxyethyl)-AMP. Reaction R01135. No gene is listed for this step.
(2) N6-(1,2-Dicarboxyethyl)-AMP <=> AMP. Reaction R01083. No gene is listed for this step.
(3) AMP <=> ADP. ATP + AMP <=> 2 ADP (R00127, EC 2.7.4.3). Catalysed by adenylate kinase: adk (FSW5_1291).
(4) ADP <=> ATP. ATP + NDP <=> ADP + Nucleoside triphosphate (R00331, EC 2.7.4.6). Catalysed by nucleoside-diphosphate kinase: ndk.

## Guanine ribonucleotide biosynthesis, IMP => GDP,GTP (module M00050, partly present)
(1) IMP <=> Xanthosine 5'-phosphate. Reaction R01130. No gene is listed for this step.
(2) Xanthosine 5'-phosphate <=> GMP. Reaction R01230 or R01231. No gene is listed for this step.
(3) GMP <=> GDP. ATP + GMP <=> ADP + GDP (R00332, EC 2.7.4.8). Catalysed by guanylate kinase: gmk (FSW5_0301).
(4) GDP <=> GTP. ATP + GDP <=> ADP + GTP (R00330, EC 2.7.4.6). Catalysed by nucleoside-diphosphate kinase: ndk.

## Triacylglycerol biosynthesis (module M00089, partly present)
(1) sn-Glycerol 3-phosphate <=> 1-Acyl-sn-glycerol 3-phosphate. sn-Glycerol 3-phosphate + Acyl-CoA <=> 1-Acyl-sn-glycerol 3-phosphate + CoA (R00851, EC 2.3.1.15). Catalysed by glycerol-3-phosphate O-acyltransferase: plsB (FSW5_8201).
(2) 1-Acyl-sn-glycerol 3-phosphate <=> Phosphatidate. Phosphatidate + CoA <=> 1-Acyl-sn-glycerol 3-phosphate + Acyl-CoA (R02241, EC 2.3.1.51). Catalysed by 1-acyl-sn-glycerol-3-phosphate acyltransferase: plsC (FSW5_4621), FSW5_7871.
(3) Phosphatidate <=> 1,2-Diacyl-sn-glycerol. Reaction R02239. No gene is listed for this step.
(4) 1,2-Diacyl-sn-glycerol <=> Triacylglycerol. Reaction R02251. No gene is listed for this step.

## Lipoic acid biosynthesis, plants and bacteria, octanoyl-ACP => dihydrolipoyl-E2/H (module M00881, partly present)
(1) Octanoyl-[acp] <=> [Lipoyl-carrier protein E2]-N6-octanoyl-L-lysine. Reaction R12427. No gene is listed for this step.
(2) [Lipoyl-carrier protein E2]-N6-octanoyl-L-lysine <=> Enzyme N6-(dihydrolipoyl)lysine. [Lipoyl-carrier protein E2]-N6-octanoyl-L-lysine + [Fe-S] cluster scaffold protein carrying a [4Fe-4S]2+ cluster + 2 S-Adenosyl-L-methionine + 2 Reduced [2Fe-2S] ferredoxin + 8 H+ <=> Enzyme N6-(dihydrolipoyl)lysine + [Fe-S] cluster scaffold protein + 2 Hydrogen sulfide + 4 Fe2+ + 2 L-Methionine + 2 5'-Deoxyadenosine + 2 Oxidized [2Fe-2S] ferredoxin (R12423, EC 2.8.1.8). Catalysed by lipoyl synthase: lipA (FSW5_5681).
(3) From the substrate of step 1: Octanoyl-[acp] <=> [Glycine cleavage system H]-N6-octanoyl-L-lysine. Reaction R12428. No gene is listed for this step.
(4) [Glycine cleavage system H]-N6-octanoyl-L-lysine <=> Dihydrolipoylprotein. [Glycine cleavage system H]-N6-octanoyl-L-lysine + [Fe-S] cluster scaffold protein carrying a [4Fe-4S]2+ cluster + 2 S-Adenosyl-L-methionine + 2 Reduced [2Fe-2S] ferredoxin + 8 H+ <=> Dihydrolipoylprotein + [Fe-S] cluster scaffold protein + 2 Hydrogen sulfide + 4 Fe2+ + 2 L-Methionine + 2 5'-Deoxyadenosine + 2 Oxidized [2Fe-2S] ferredoxin (R12424, EC 2.8.1.8). Catalysed by lipoyl synthase: lipA.

## Guanine ribonucleotide degradation, GMP => Urate (module M00959, partly present)
(1) GMP <=> Guanosine. GMP + H2O <=> Guanosine + Orthophosphate (R01227, EC 3.1.3.5). Catalysed by 5'/3'-nucleotidase: surE.
(2) Guanosine <=> Guanine. Guanosine + Orthophosphate <=> Guanine + alpha-D-Ribose 1-phosphate (R02147, EC 2.4.2.1). Catalysed by purine-nucleoside/S-methyl-5'-thioadenosine phosphorylase / adenosine deaminase: FSW5_0571.
(3) Guanine <=> Xanthine. Reaction R01676. No gene is listed for this step.
(4) Xanthine <=> Urate. Reaction R02103 or R02107. No gene is listed for this step.

## Further reactions
  5'-Methylthioadenosine <=> S-Methyl-5-thio-D-ribose 1-phosphate. 5'-Methylthioadenosine + Orthophosphate <=> Adenine + S-Methyl-5-thio-D-ribose 1-phosphate (R01402, EC 2.4.2.28). Catalysed by purine-nucleoside/S-methyl-5'-thioadenosine phosphorylase / adenosine deaminase: FSW5_0571.
  trans-Anhydromevalonate 5-phosphate <=> Isopentenyl phosphate. trans-Anhydromevalonate 5-phosphate <=> Isopentenyl phosphate + CO2 (R12895, EC 4.1.1.126). Catalysed by flavin prenyltransferase: FSW5_2211.
  D-Fructose 6-phosphate <=> D-Fructose 1,6-bisphosphate. ATP + D-Fructose 6-phosphate <=> ADP + D-Fructose 1,6-bisphosphate (R00756, EC 2.7.1.11). Catalysed by 6-phosphofructokinase 1: pfkA (FSW5_2061).
  Glycine <=> Ammonia. Glycine + Tetrahydrofolate + NAD+ <=> 5,10-Methylenetetrahydrofolate + Ammonia + CO2 + NADH + H+ (R01221, EC 1.4.1.27). Catalysed by dihydrolipoyl dehydrogenase: lpdA; glycine cleavage system H protein: gcsH (FSW5_2841).
  Demethylmenaquinol <=> Menaquinol. Demethylmenaquinol + S-Adenosyl-L-methionine <=> Menaquinol + S-Adenosyl-L-homocysteine (R09736, EC 2.1.1.163). Catalysed by demethylmenaquinone methyltransferase / 2-methoxy-6-polyprenyl-1,4-benzoquinol methylase: ubiE (FSW5_4361).
  4-Hydroxybenzoate + all-trans-Polyprenyl diphosphate <=> 4-Hydroxy-3-polyprenylbenzoate. all-trans-Polyprenyl diphosphate + 4-Hydroxybenzoate <=> 4-Hydroxy-3-polyprenylbenzoate + Diphosphate (R05000, EC 2.5.1.39). Catalysed by 4-hydroxybenzoate polyprenyltransferase: ubiA (FSW5_2201).
  4-Hydroxy-3-polyprenylbenzoate <=> 2-Polyprenylphenol. 2-Polyprenylphenol + CO2 <=> 4-Hydroxy-3-polyprenylbenzoate (R04985, EC 4.1.1.98). Catalysed by flavin prenyltransferase: FSW5_2211.
  2-Methoxy-6-all-trans-polyprenyl-1,4-benzoquinol <=> 5-Methoxy-2-methyl-3-(all-trans-polyprenyl)benzene-1,4-diol. S-Adenosyl-L-methionine + 2-Methoxy-6-all-trans-polyprenyl-1,4-benzoquinol <=> S-Adenosyl-L-homocysteine + 5-Methoxy-2-methyl-3-(all-trans-polyprenyl)benzene-1,4-diol (R09737, EC 2.1.1.201). Catalysed by demethylmenaquinone methyltransferase / 2-methoxy-6-polyprenyl-1,4-benzoquinol methylase: ubiE.
  4-Methyl-2-oxopentanoate + Thiamin diphosphate <=> 3-Methyl-1-hydroxybutyl-ThPP + CO2 (R07601, EC 1.2.4.4). Catalysed by 2-oxoisovalerate dehydrogenase E1 component: FSW5_3451.
  3-Methyl-1-hydroxybutyl-ThPP + Enzyme N6-(lipoyl)lysine <=> [Dihydrolipoyllysine-residue (2-methylpropanoyl)transferase] S-(3-methylbutanoyl)dihydrolipoyllysine + Thiamin diphosphate (R07602, EC 1.2.4.4). Catalysed by 2-oxoisovalerate dehydrogenase E1 component: FSW5_3451.
  D-Mannose 6-phosphate <=> D-Mannose 1-phosphate (R01818, EC 5.4.2.8). Catalysed by phosphomannomutase: mrsA (FSW5_2971).
  Oxaloacetate <=> L-Aspartate. L-Aspartate + 2-Oxoglutarate <=> Oxaloacetate + L-Glutamate (R00355, EC 2.6.1.1). Catalysed by aspartate aminotransferase: aspC (FSW5_6481).
  Anthraniloyl-CoA <=> 2-Methylquinolin-4-ol. Anthraniloyl-CoA + 2 Malonyl-CoA <=> 2-Methylquinolin-4-ol + 3 CO2 + 3 CoA (R12049, EC 2.3.1.-). Catalysed by acyl carrier protein: acpP (FSW5_2381).
  Indoleglycerol phosphate <=> Indole. Indoleglycerol phosphate <=> Indole + D-Glyceraldehyde 3-phosphate (R02340, EC 4.2.1.20). Catalysed by tryptophan synthase alpha chain: trpA (FSW5_1721); tryptophan synthase beta chain: trpB (FSW5_1711).
  Pimeloyl-[acyl-carrier protein] <=> 8-Amino-7-oxononanoate. Pimeloyl-[acyl-carrier protein] + L-Alanine <=> 8-Amino-7-oxononanoate + Acyl-carrier protein + CO2 (R10124, EC 2.3.1.47). Catalysed by 8-amino-7-oxononanoate synthase: bioF (FSW5_7891).
  Pimeloyl-CoA <=> 8-Amino-7-oxononanoate. Pimeloyl-CoA + L-Alanine <=> 8-Amino-7-oxononanoate + CoA + CO2 (R03210, EC 2.3.1.47). Catalysed by 8-amino-7-oxononanoate synthase: bioF.
  Starch <=> Maltodextrin. Starch + n H2O <=> (n+1) Maltodextrin (R11261, EC 3.2.1.68). Catalysed by isoamylase: FSW5_0431.
  3-[(1-Carboxyvinyl)oxy]benzoate <=> 6-Amino-6-deoxyfutalosine. S-Adenosyl-L-methionine + 3-[(1-Carboxyvinyl)oxy]benzoate + H2O <=> 6-Amino-6-deoxyfutalosine + L-Methionine + HCO3- (R10667, EC 2.5.1.120). Catalysed by aminodeoxyfutalosine synthase: FSW5_4341.
  Dehypoxanthine futalosine <=> Cyclic dehypoxanthine futalosine. Dehypoxanthine futalosine + S-Adenosyl-L-methionine <=> Cyclic dehypoxanthine futalosine + 5'-Deoxyadenosine + L-Methionine (R08588, EC 1.21.98.1). Catalysed by cyclic dehypoxanthinyl futalosine synthase: FSW5_7791.
  Indoleglycerol phosphate <=> L-Tryptophan. L-Serine + Indoleglycerol phosphate <=> L-Tryptophan + D-Glyceraldehyde 3-phosphate + H2O (R02722, EC 4.2.1.20). Catalysed by tryptophan synthase alpha chain: trpA; tryptophan synthase beta chain: trpB.
  (2R)-3-Sulfolactate <=> 3-Sulfopyruvate. (2R)-3-Sulfolactate + NAD+ <=> 3-Sulfopyruvate + NADH + H+ (R07136, EC 1.1.1.37). Catalysed by malate dehydrogenase: mdhC.
  L-Tyrosine <=> 3-(4-Hydroxyphenyl)pyruvate. L-Tyrosine + 2-Oxoglutarate <=> 3-(4-Hydroxyphenyl)pyruvate + L-Glutamate (R00734, EC 2.6.1.1). Catalysed by aspartate aminotransferase: aspC.
